AGORA2 Exiguobacterium nov ERR2221364: Cholesterol metabolism
Organism: Exiguobacterium nov ERR2221364
5 reactions and 5 genes.

- Dimethylallyl diphosphate + Isopentenyl diphosphate => Geranyl diphosphate + Diphosphate in the cytosol. Dimethylallyltranstransferase (EC 2.5.1.1), encoded by ERR2221364.contigs.RAST.CDS.965 and unknown genes.
- Geranyl diphosphate + Isopentenyl diphosphate => Farnesyl diphosphate + Diphosphate in the cytosol. Geranyltranstransferase (EC 2.5.1.10), encoded by unknown genes and ERR2221364.contigs.RAST.CDS.965.
- 2 Farnesyl diphosphate => Dehydrosqualene + 2 Diphosphate in the cytosol. farnesyl-diphosphate:farnesyl-diphosphate farnesyltransferase (4,4-diapophytoene forming), encoded by ERR2221364.contigs.RAST.CDS.1335.
- Farnesyl diphosphate + Isopentenyl diphosphate => 2-trans,6-trans,10-trans-geranylgeranyl diphosphate(3-) + Diphosphate in the cytosol. Farnesyltranstransferase (EC 2.5.1.29), encoded by ERR2221364.contigs.RAST.CDS.3234 or ERR2221364.contigs.RAST.CDS.3232.
- Farnesyl diphosphate + Isopentenyl diphosphate => Diphosphate + trans,trans,cis-Geranylgeranyl diphosphate in the cytosol. Farnesyltranstransferase (Trans, Trans, Cis-Geranylgeranyl Diphosphate-Generating) (EC 2.5.1.-), encoded by ERR2221364.contigs.RAST.CDS.3184.